Mus musculus (SchroederLabWSU/ecMMU1868-TPS): Fatty acid oxidation (part 11 of 19)
Organism: Mus musculus
2837 reactions and 84 genes.

reaction | equation | compartment | EC | gene rule | PMID
Enoyl Coenzyme A Hydratase | 10 CoA [mitochondrion] + (4Z,7Z,10Z,13Z,16Z)-Docosapentaenoyl Coenzyme A [mitochondrion] + 5 FAD [mitochondrion] + 10 H2O [mitochondrion] + 10 NAD+ [mitochondrion] + 0.0135787 prot_Q8VCH0 [cytoplasm] -> 11 Acetyl Coenzyme A [mitochondrion] + 5 FADH2 [mitochondrion] + 10 H+ [mitochondrion] + 10 NADH [mitochondrion] | several | - | Acaa1b | -
Enoyl Coenzyme A Hydratase | 10 CoA [mitochondrion] + (4Z,7Z,10Z,13Z,16Z)-Docosapentaenoyl Coenzyme A [mitochondrion] + 5 FAD [mitochondrion] + 10 H2O [mitochondrion] + 10 NAD+ [mitochondrion] + 1.53423 prot_Q3UKH3 [cytoplasm] -> 11 Acetyl Coenzyme A [mitochondrion] + 5 FADH2 [mitochondrion] + 10 H+ [mitochondrion] + 10 NADH [mitochondrion] | several | - | Acaa2 | -
Enoyl Coenzyme A Hydratase | 10 CoA [mitochondrion] + (4Z,7Z,10Z,13Z,16Z)-Docosapentaenoyl Coenzyme A [mitochondrion] + 5 FAD [mitochondrion] + 10 H2O [mitochondrion] + 10 NAD+ [mitochondrion] + 0.124808 prot_Q8BTY0 [cytoplasm] -> 11 Acetyl Coenzyme A [mitochondrion] + 5 FADH2 [mitochondrion] + 10 H+ [mitochondrion] + 10 NADH [mitochondrion] | several | - | Acad9 | -
Enoyl Coenzyme A Hydratase | 10 CoA [mitochondrion] + (4Z,7Z,10Z,13Z,16Z)-Docosapentaenoyl Coenzyme A [mitochondrion] + 5 FAD [mitochondrion] + 10 H2O [mitochondrion] + 10 NAD+ [mitochondrion] + 1.87659 prot_A2AFQ2 [cytoplasm] -> 11 Acetyl Coenzyme A [mitochondrion] + 5 FADH2 [mitochondrion] + 10 H+ [mitochondrion] + 10 NADH [mitochondrion] | several | - | Hsd17b10 | -
Enoyl Coenzyme A Hydratase | 10 CoA [mitochondrion] + (4Z,7Z,10Z,13Z,16Z)-Docosapentaenoyl Coenzyme A [mitochondrion] + 5 FAD [mitochondrion] + 10 H2O [mitochondrion] + 10 NAD+ [mitochondrion] + 1.82078 prot_B1AR28 [cytoplasm] -> 11 Acetyl Coenzyme A [mitochondrion] + 5 FADH2 [mitochondrion] + 10 H+ [mitochondrion] + 10 NADH [mitochondrion] | several | - | Acadvl | -
Enoyl Coenzyme A Hydratase | 10 CoA [mitochondrion] + (4Z,7Z,10Z,13Z,16Z)-Docosapentaenoyl Coenzyme A [mitochondrion] + 5 FAD [mitochondrion] + 10 H2O [mitochondrion] + 10 NAD+ [mitochondrion] + 0.00405221 prot_Q8BMS1 [cytoplasm] -> 11 Acetyl Coenzyme A [mitochondrion] + 5 FADH2 [mitochondrion] + 10 H+ [mitochondrion] + 10 NADH [mitochondrion] | several | - | Hadha | -
Enoyl Coenzyme A Hydratase | 10 CoA [mitochondrion] + (4Z,7Z,10Z,13Z,16Z)-Docosapentaenoyl Coenzyme A [mitochondrion] + 5 FAD [mitochondrion] + 10 H2O [mitochondrion] + 10 NAD+ [mitochondrion] + 71.26 prot_A0A0R4J083 [cytoplasm] -> 11 Acetyl Coenzyme A [mitochondrion] + 5 FADH2 [mitochondrion] + 10 H+ [mitochondrion] + 10 NADH [mitochondrion] | several | - | Acadl | -
Enoyl Coenzyme A Hydratase | 10 CoA [mitochondrion] + (4Z,7Z,10Z,13Z,16Z)-Docosapentaenoyl Coenzyme A [mitochondrion] + 5 FAD [mitochondrion] + 10 H2O [mitochondrion] + 10 NAD+ [mitochondrion] + 47.3706 prot_Q8BJT5 [cytoplasm] -> 11 Acetyl Coenzyme A [mitochondrion] + 5 FADH2 [mitochondrion] + 10 H+ [mitochondrion] + 10 NADH [mitochondrion] | several | - | Acadm | -
Enoyl Coenzyme A Hydratase | 10 CoA [mitochondrion] + (4Z,7Z,10Z,13Z,16Z)-Docosapentaenoyl Coenzyme A [mitochondrion] + 5 FAD [mitochondrion] + 10 H2O [mitochondrion] + 10 NAD+ [mitochondrion] + 0.00154275 prot_Q8BH95 [cytoplasm] -> 11 Acetyl Coenzyme A [mitochondrion] + 5 FADH2 [mitochondrion] + 10 H+ [mitochondrion] + 10 NADH [mitochondrion] | several | - | Echs1 | -
Enoyl Coenzyme A Hydratase | 10 CoA [mitochondrion] + (4Z,7Z,10Z,13Z,16Z)-Docosapentaenoyl Coenzyme A [mitochondrion] + 5 FAD [mitochondrion] + 10 H2O [mitochondrion] + 10 NAD+ [mitochondrion] + 0.54371 prot_A0A0G2JER1 [cytoplasm] -> 11 Acetyl Coenzyme A [mitochondrion] + 5 FADH2 [mitochondrion] + 10 H+ [mitochondrion] + 10 NADH [mitochondrion] | several | - | Hadhb | -
Enoyl Coenzyme A Hydratase | 10 CoA [mitochondrion] + (4Z,7Z,10Z,13Z,16Z)-Docosapentaenoyl Coenzyme A [mitochondrion] + 5 FAD [mitochondrion] + 10 H2O [mitochondrion] + 10 NAD+ [mitochondrion] + 0.00526876 prot_Q61425 [cytoplasm] -> 11 Acetyl Coenzyme A [mitochondrion] + 5 FADH2 [mitochondrion] + 10 H+ [mitochondrion] + 10 NADH [mitochondrion] | several | - | Hadh | -
Transport into the mitochondria (carnitine) (reversible) | 4Z,7Z,10Z,13Z,16Z-Docosapentaenoylcarnitine [mitochondrion] + 0.984743 prot_Q7TPW6 [cytoplasm] -> 4Z,7Z,10Z,13Z,16Z-Docosapentaenoylcarnitine [cytoplasm] | several | - | Slc25a20 | -
Transport into the mitochondria (carnitine) | 4Z,7Z,10Z,13Z,16Z-Docosapentaenoylcarnitine [cytoplasm] + 0.984743 prot_Q7TPW6 [cytoplasm] -> 4Z,7Z,10Z,13Z,16Z-Docosapentaenoylcarnitine [mitochondrion] | several | - | Slc25a20 | -
Transport into the mitochondria (carnitine) (reversible) | 7Z,10Z,13Z,16Z,19Z-Docosapentaenoylcarnitine [mitochondrion] + 0.984743 prot_Q7TPW6 [cytoplasm] -> 7Z,10Z,13Z,16Z,19Z-Docosapentaenoylcarnitine [cytoplasm] | several | - | Slc25a20 | -
Transport into the mitochondria (carnitine) | 7Z,10Z,13Z,16Z,19Z-Docosapentaenoylcarnitine [cytoplasm] + 0.984743 prot_Q7TPW6 [cytoplasm] -> 7Z,10Z,13Z,16Z,19Z-Docosapentaenoylcarnitine [mitochondrion] | several | - | Slc25a20 | -
Beta oxidation  fatty acid | 5 CoA [mitochondrion] + 4 FAD [mitochondrion] + 5 H2O [mitochondrion] + 5 NAD+ [mitochondrion] + (2E)-Octadecenoyl Coenzyme A [mitochondrion] + 516.832 prot_Q07417 [cytoplasm] -> 5 Acetyl Coenzyme A [mitochondrion] + 4 FADH2 [mitochondrion] + 5 H+ [mitochondrion] + 5 NADH [mitochondrion] + Octanoyl Coenzyme A (N-C8:0 Coenzyme A) [mitochondrion] | several | - | Acads | -
Beta oxidation  fatty acid | 5 CoA [mitochondrion] + 4 FAD [mitochondrion] + 5 H2O [mitochondrion] + 5 NAD+ [mitochondrion] + (2E)-Octadecenoyl Coenzyme A [mitochondrion] + 47.3706 prot_Q8BJT5 [cytoplasm] -> 5 Acetyl Coenzyme A [mitochondrion] + 4 FADH2 [mitochondrion] + 5 H+ [mitochondrion] + 5 NADH [mitochondrion] + Octanoyl Coenzyme A (N-C8:0 Coenzyme A) [mitochondrion] | several | - | Acadm | -
Enoyl Coenzyme A Hydratase | H2O [mitochondrion] + (2E)-Octadecenoyl Coenzyme A [mitochondrion] + 0.00405221 prot_Q8BMS1 [cytoplasm] -> 3-Hydroxyoctadecanoyl Coenzyme A [mitochondrion] | several | - | Hadha | -
3-Hydroxyacyl Coenzyme A Dehydrogenase | 3-Hydroxyoctadecanoyl Coenzyme A [mitochondrion] + NAD+ [mitochondrion] + 1.87659 prot_A2AFQ2 [cytoplasm] -> 3-Oxooctadecanoyl Coenzyme A [mitochondrion] + H+ [mitochondrion] + NADH [mitochondrion] | several | - | Hsd17b10 | -
Beta-ketoacyl CoA thiolase (18:0) | 3-Oxooctadecanoyl Coenzyme A [mitochondrion] + CoA [mitochondrion] + 0.00405221 prot_Q8BMS1 [cytoplasm] -> Acetyl Coenzyme A [mitochondrion] + Palmitoyl Coenzyme A (N-C16:0 Coenzyme A) [mitochondrion] | several | - | Hadha | -
Acyl-CoA dehydrogenase (16:0) | FAD [mitochondrion] + Palmitoyl Coenzyme A (N-C16:0 Coenzyme A) [mitochondrion] + 101.989 prot_B1AR28 [cytoplasm] -> FADH2 [mitochondrion] + Trans-Hexadec-2-Enoyl Coenzyme A [mitochondrion] | several | - | Acadvl | -
Trans-2-enoyl-CoA reductase (NADPH) (C16:0) | H+ [mitochondrion] + Trans-Hexadec-2-Enoyl Coenzyme A [mitochondrion] + NADPH [mitochondrion] + 0.821066 prot_D6RHN4 [cytoplasm] -> NADP+ [mitochondrion] + Palmitoyl Coenzyme A (N-C16:0 Coenzyme A) [mitochondrion] | several | 1.3.1.38, 1.3.1.8 | Pecr | -
Acyl-CoA dehydrogenase (16:0) | FAD [mitochondrion] + Palmitoyl Coenzyme A (N-C16:0 Coenzyme A) [mitochondrion] + 71.26 prot_A0A0R4J083 [cytoplasm] -> FADH2 [mitochondrion] + Trans-Hexadec-2-Enoyl Coenzyme A [mitochondrion] | several | - | Acadl | -
Trans-2-enoyl-CoA reductase (NADPH) (C16:0) | H+ [mitochondrion] + Trans-Hexadec-2-Enoyl Coenzyme A [mitochondrion] + NADPH [mitochondrion] + 0.251741 prot_A2A845 [cytoplasm] -> NADP+ [mitochondrion] + Palmitoyl Coenzyme A (N-C16:0 Coenzyme A) [mitochondrion] | several | 1.3.1.38, 1.3.1.8 | Mecr | -
Acyl-CoA dehydrogenase (16:0) | FAD [mitochondrion] + Palmitoyl Coenzyme A (N-C16:0 Coenzyme A) [mitochondrion] + 28.9744 prot_Q8BJT5 [cytoplasm] -> FADH2 [mitochondrion] + Trans-Hexadec-2-Enoyl Coenzyme A [mitochondrion] | several | - | Acadm | -
Beta oxidation  fatty acid | 4 CoA [mitochondrion] + 3 FAD [mitochondrion] + 4 H2O [mitochondrion] + Trans-Hexadec-2-Enoyl Coenzyme A [mitochondrion] + 4 NAD+ [mitochondrion] + 47.3706 prot_Q8BJT5 [cytoplasm] -> 4 Acetyl Coenzyme A [mitochondrion] + 3 FADH2 [mitochondrion] + 4 H+ [mitochondrion] + 4 NADH [mitochondrion] + Octanoyl Coenzyme A (N-C8:0 Coenzyme A) [mitochondrion] | several | - | Acadm | -
Beta oxidation  fatty acid | 4 CoA [mitochondrion] + 3 FAD [mitochondrion] + 4 H2O [mitochondrion] + Trans-Hexadec-2-Enoyl Coenzyme A [mitochondrion] + 4 NAD+ [mitochondrion] + 516.832 prot_Q07417 [cytoplasm] -> 4 Acetyl Coenzyme A [mitochondrion] + 3 FADH2 [mitochondrion] + 4 H+ [mitochondrion] + 4 NADH [mitochondrion] + Octanoyl Coenzyme A (N-C8:0 Coenzyme A) [mitochondrion] | several | - | Acads | -
Acyl-CoA dehydrogenase (16:0) | FAD [mitochondrion] + Palmitoyl Coenzyme A (N-C16:0 Coenzyme A) [mitochondrion] + 13.5164 prot_Q8BTY0 [cytoplasm] -> FADH2 [mitochondrion] + Trans-Hexadec-2-Enoyl Coenzyme A [mitochondrion] | several | - | Acad9 | -
Trans-2-enoyl-CoA reductase (NADPH) (C16:0) (reversible) | NADP+ [mitochondrion] + Palmitoyl Coenzyme A (N-C16:0 Coenzyme A) [mitochondrion] + 0.821066 prot_D6RHN4 [cytoplasm] -> H+ [mitochondrion] + Trans-Hexadec-2-Enoyl Coenzyme A [mitochondrion] + NADPH [mitochondrion] | several | 1.3.1.38, 1.3.1.8 | Pecr | -
Trans-2-enoyl-CoA reductase (NADPH) (C16:0) (reversible) | NADP+ [mitochondrion] + Palmitoyl Coenzyme A (N-C16:0 Coenzyme A) [mitochondrion] + 0.77893 prot_A2A845 [cytoplasm] -> H+ [mitochondrion] + Trans-Hexadec-2-Enoyl Coenzyme A [mitochondrion] + NADPH [mitochondrion] | several | 1.3.1.38, 1.3.1.8 | Mecr | -
Beta oxidation of long chain fatty acid | CoA [mitochondrion] + FAD [mitochondrion] + H2O [mitochondrion] + NAD+ [mitochondrion] + Palmitoyl Coenzyme A (N-C16:0 Coenzyme A) [mitochondrion] + 0.000219595 prot_A0A0G2JER1 [cytoplasm] + 0.00336015 prot_B1AR28 [cytoplasm] + 0.00405221 prot_Q8BMS1 [cytoplasm] -> Acetyl Coenzyme A [mitochondrion] + FADH2 [mitochondrion] + H+ [mitochondrion] + NADH [mitochondrion] + Myristoyl Coenzyme A [mitochondrion] | several | - | Acadvl and Hadha and Hadhb | -
Beta oxidation of long chain fatty acid | 4 CoA [mitochondrion] + 4 FAD [mitochondrion] + 4 H2O [mitochondrion] + 4 NAD+ [mitochondrion] + Palmitoyl Coenzyme A (N-C16:0 Coenzyme A) [mitochondrion] + 516.832 prot_Q07417 [cytoplasm] -> 4 Acetyl Coenzyme A [mitochondrion] + 4 FADH2 [mitochondrion] + 4 H+ [mitochondrion] + 4 NADH [mitochondrion] + Octanoyl Coenzyme A (N-C8:0 Coenzyme A) [mitochondrion] | several | - | Acads | -
Beta oxidation of long chain fatty acid | 4 CoA [mitochondrion] + 4 FAD [mitochondrion] + 4 H2O [mitochondrion] + 4 NAD+ [mitochondrion] + Palmitoyl Coenzyme A (N-C16:0 Coenzyme A) [mitochondrion] + 47.3706 prot_Q8BJT5 [cytoplasm] -> 4 Acetyl Coenzyme A [mitochondrion] + 4 FADH2 [mitochondrion] + 4 H+ [mitochondrion] + 4 NADH [mitochondrion] + Octanoyl Coenzyme A (N-C8:0 Coenzyme A) [mitochondrion] | several | - | Acadm | -
Beta oxidation of long chain fatty acid | 7 CoA [mitochondrion] + 7 FAD [mitochondrion] + 7 H2O [mitochondrion] + 7 NAD+ [mitochondrion] + Palmitoyl Coenzyme A (N-C16:0 Coenzyme A) [mitochondrion] + 47.3706 prot_Q8BJT5 [cytoplasm] -> 8 Acetyl Coenzyme A [mitochondrion] + 7 FADH2 [mitochondrion] + 7 H+ [mitochondrion] + 7 NADH [mitochondrion] | several | - | Acadm | -
Beta oxidation of long chain fatty acid | 7 CoA [mitochondrion] + 7 FAD [mitochondrion] + 7 H2O [mitochondrion] + 7 NAD+ [mitochondrion] + Palmitoyl Coenzyme A (N-C16:0 Coenzyme A) [mitochondrion] + 516.832 prot_Q07417 [cytoplasm] -> 8 Acetyl Coenzyme A [mitochondrion] + 7 FADH2 [mitochondrion] + 7 H+ [mitochondrion] + 7 NADH [mitochondrion] | several | - | Acads | -
Fatty Acid Beta Oxidation (C16->C16Oh), Mitochondrial | FAD [mitochondrion] + H2O [mitochondrion] + Palmitoyl Coenzyme A (N-C16:0 Coenzyme A) [mitochondrion] + 0.00336015 prot_B1AR28 [cytoplasm] + 0.00405221 prot_Q8BMS1 [cytoplasm] -> 3-Hydroxyhexadecanoyl Coenzyme A [mitochondrion] + FADH2 [mitochondrion] | several | - | Acadvl and Hadha | -
Palmitoyl Coenzyme A:Oxygen 2-Oxidoreductase | Palmitoyl Coenzyme A (N-C16:0 Coenzyme A) [mitochondrion] + 2.65434 prot_B1AR28 [cytoplasm] + Ubiquinone-10 [mitochondrion] -> Trans-Hexadec-2-Enoyl Coenzyme A [mitochondrion] + Ubiquinol-10 [mitochondrion] | several | - | Acadvl | -
Palmitoyl Coenzyme A:Oxygen 2-Oxidoreductase | Palmitoyl Coenzyme A (N-C16:0 Coenzyme A) [mitochondrion] + 0.285268 prot_A0A0J9YVH1 [cytoplasm] + Ubiquinone-10 [mitochondrion] -> Trans-Hexadec-2-Enoyl Coenzyme A [mitochondrion] + Ubiquinol-10 [mitochondrion] | several | - | Acox3 | -
Palmitoyl Coenzyme A:Oxygen 2-Oxidoreductase | Palmitoyl Coenzyme A (N-C16:0 Coenzyme A) [mitochondrion] + 71.26 prot_A0A0R4J083 [cytoplasm] + Ubiquinone-10 [mitochondrion] -> Trans-Hexadec-2-Enoyl Coenzyme A [mitochondrion] + Ubiquinol-10 [mitochondrion] | several | - | Acadl | -
Palmitoyl Coenzyme A:Oxygen 2-Oxidoreductase | Palmitoyl Coenzyme A (N-C16:0 Coenzyme A) [mitochondrion] + 112.003 prot_Q8BJT5 [cytoplasm] + Ubiquinone-10 [mitochondrion] -> Trans-Hexadec-2-Enoyl Coenzyme A [mitochondrion] + Ubiquinol-10 [mitochondrion] | several | - | Acadm | -
Palmitoyl Coenzyme A:Oxygen 2-Oxidoreductase | Palmitoyl Coenzyme A (N-C16:0 Coenzyme A) [mitochondrion] + 5.60607 prot_A2A848 [cytoplasm] + Ubiquinone-10 [mitochondrion] -> Trans-Hexadec-2-Enoyl Coenzyme A [mitochondrion] + Ubiquinol-10 [mitochondrion] | several | - | Acox1 | -
Beta-ketoacyl CoA thiolase (18:0) | 3-Oxooctadecanoyl Coenzyme A [mitochondrion] + CoA [mitochondrion] + 0.673437 prot_A0A0G2JER1 [cytoplasm] -> Acetyl Coenzyme A [mitochondrion] + Palmitoyl Coenzyme A (N-C16:0 Coenzyme A) [mitochondrion] | several | - | Hadhb | -
Beta-ketoacyl CoA thiolase (18:0) | 3-Oxooctadecanoyl Coenzyme A [mitochondrion] + CoA [mitochondrion] + 1.53423 prot_Q3UKH3 [cytoplasm] -> Acetyl Coenzyme A [mitochondrion] + Palmitoyl Coenzyme A (N-C16:0 Coenzyme A) [mitochondrion] | several | - | Acaa2 | -
3-Hydroxyacyl Coenzyme A Dehydrogenase | 3-Hydroxyoctadecanoyl Coenzyme A [mitochondrion] + NAD+ [mitochondrion] + 0.00405221 prot_Q8BMS1 [cytoplasm] -> 3-Oxooctadecanoyl Coenzyme A [mitochondrion] + H+ [mitochondrion] + NADH [mitochondrion] | several | - | Hadha | -
3-Hydroxyacyl Coenzyme A Dehydrogenase | 3-Hydroxyoctadecanoyl Coenzyme A [mitochondrion] + NAD+ [mitochondrion] + 0.00526876 prot_Q61425 [cytoplasm] -> 3-Oxooctadecanoyl Coenzyme A [mitochondrion] + H+ [mitochondrion] + NADH [mitochondrion] | several | - | Hadh | -
Enoyl Coenzyme A Hydratase | H2O [mitochondrion] + (2E)-Octadecenoyl Coenzyme A [mitochondrion] + 0.00154275 prot_Q8BH95 [cytoplasm] -> 3-Hydroxyoctadecanoyl Coenzyme A [mitochondrion] | several | - | Echs1 | -
Transport of 3-Hydroxy-Isovaleryl Carnitine into Extra Cellular Space | 3-Hydroxy-Isovaleryl Carnitine [cytoplasm] -> 3-Hydroxy-Isovaleryl Carnitine [extracellular] | several | - | - | -
Production of succinyl carnitine (reversible) | Succinyl Carnitine [peroxisome] + CoA [peroxisome] + 13.859 prot_Q9QZZ3 [cytoplasm] -> L-Carnitine [peroxisome] + Succinyl Coenzyme A [peroxisome] | several | - | Crot | -
Carnitine dimethyl nonanoyl transferase, revsible, peroxisomal | L-Carnitine [peroxisome] + 4,8 Dimethylnonanoyl Coenzyme A [peroxisome] + 9.24763 prot_Q9QZZ3 [cytoplasm] -> CoA [peroxisome] + 4,8-Dimethylnonanoyl Carnitine [peroxisome] | several | - | Crot | -
Carnitine dimethyl nonanoyl transferase, revsible, peroxisomal (reversible) | CoA [peroxisome] + 4,8-Dimethylnonanoyl Carnitine [peroxisome] + 6.40044 prot_Q9QZZ3 [cytoplasm] -> L-Carnitine [peroxisome] + 4,8 Dimethylnonanoyl Coenzyme A [peroxisome] | several | - | Crot | -
Carnitine dimethyl nonanoyl transferase, revsible, peroxisomal | L-Carnitine [peroxisome] + 4,8 Dimethylnonanoyl Coenzyme A [peroxisome] + 0.195369 prot_H7BX88 [cytoplasm] -> CoA [peroxisome] + 4,8-Dimethylnonanoyl Carnitine [peroxisome] | several | - | Crat | -
Carnitine dimethyl nonanoyl transferase, revsible, peroxisomal (reversible) | CoA [peroxisome] + 4,8-Dimethylnonanoyl Carnitine [peroxisome] + 0.195369 prot_H7BX88 [cytoplasm] -> L-Carnitine [peroxisome] + 4,8 Dimethylnonanoyl Coenzyme A [peroxisome] | several | - | Crat | -
Carnitine O-aceyltransferase, peroxisomal | L-Carnitine [peroxisome] + Propanoyl Coenzyme A [peroxisome] + 0.195369 prot_H7BX88 [cytoplasm] -> CoA [peroxisome] + O-Propanoylcarnitine [peroxisome] | several | - | Crat | -
Carnitine O-aceyltransferase, peroxisomal (reversible) | CoA [peroxisome] + O-Propanoylcarnitine [peroxisome] + 0.195369 prot_H7BX88 [cytoplasm] -> L-Carnitine [peroxisome] + Propanoyl Coenzyme A [peroxisome] | several | - | Crat | -
Carnitine O acetyltransferase  reverse direction  peroxisomal | Acetyl Coenzyme A [peroxisome] + L-Carnitine [peroxisome] + 0.195369 prot_H7BX88 [cytoplasm] -> O-Acetylcarnitine [peroxisome] + CoA [peroxisome] | several | 2.3.1.7 | Crat | -
Carnitine O acetyltransferase  reverse direction  peroxisomal (reversible) | O-Acetylcarnitine [peroxisome] + CoA [peroxisome] + 0.195369 prot_H7BX88 [cytoplasm] -> Acetyl Coenzyme A [peroxisome] + L-Carnitine [peroxisome] | several | 2.3.1.7 | Crat | -
Choloyl Coenzyme A Hydrolase | Acetyl Coenzyme A [peroxisome] + H2O [peroxisome] + 123.778 prot_G3UXJ8 [cytoplasm] -> Acetate [peroxisome] + CoA [peroxisome] + H+ [peroxisome] | several | - | Acot8 | -
Acetyl Coenzyme A C-Acyltransferase (reversible) | Cis,Cis-Palmito-7,10-Dienoyl Coenzyme A [peroxisome] + Acetyl Coenzyme A [peroxisome] + 0.0135787 prot_Q8VCH0 [cytoplasm] -> 3-Oxolinoleoyl Coenzyme A [peroxisome] + CoA [peroxisome] | several | - | Acaa1b | -
3-Hydroxyacyl Coenzyme A Dehydrogenase (reversible) | 3-Oxolinoleoyl Coenzyme A [peroxisome] + H+ [peroxisome] + NADH [peroxisome] + 0.112645 prot_P51660 [cytoplasm] -> (3S)-3-Hydroxylinoleoyl Coenzyme A [peroxisome] + NAD+ [peroxisome] | several | - | Hsd17b4 | -
3-Hydroxyacyl Coenzyme A Dehydrogenase | (3S)-3-Hydroxylinoleoyl Coenzyme A [peroxisome] + NAD+ [peroxisome] + 0.112645 prot_P51660 [cytoplasm] -> 3-Oxolinoleoyl Coenzyme A [peroxisome] + H+ [peroxisome] + NADH [peroxisome] | several | - | Hsd17b4 | -
3-Hydroxyacyl Coenzyme A Dehydrogenase (reversible) | 3-Oxolinoleoyl Coenzyme A [peroxisome] + H+ [peroxisome] + NADH [peroxisome] + 0.0454238 prot_Q9R0Z4 [cytoplasm] -> (3S)-3-Hydroxylinoleoyl Coenzyme A [peroxisome] + NAD+ [peroxisome] | several | - | Ehhadh | -
3-Hydroxyacyl Coenzyme A Dehydrogenase | (3S)-3-Hydroxylinoleoyl Coenzyme A [peroxisome] + NAD+ [peroxisome] + 0.137958 prot_Q9R0Z4 [cytoplasm] -> 3-Oxolinoleoyl Coenzyme A [peroxisome] + H+ [peroxisome] + NADH [peroxisome] | several | - | Ehhadh | -
Acetyl Coenzyme A C-Acyltransferase | 3-Oxolinoleoyl Coenzyme A [peroxisome] + CoA [peroxisome] + 0.0135787 prot_Q8VCH0 [cytoplasm] -> Cis,Cis-Palmito-7,10-Dienoyl Coenzyme A [peroxisome] + Acetyl Coenzyme A [peroxisome] | several | - | Acaa1b | -
RE1517X | Cis,Cis-Palmito-7,10-Dienoyl Coenzyme A [peroxisome] + FAD [peroxisome] + 5.60607 prot_A2A848 [cytoplasm] -> Trans,Cis,Cis-2,7,10-Hexadecatrienoyl Coenzyme A [peroxisome] + FADH2 [peroxisome] | several | - | Acox1 | -
RE1517X (reversible) | Trans,Cis,Cis-2,7,10-Hexadecatrienoyl Coenzyme A [peroxisome] + FADH2 [peroxisome] + 5.60607 prot_A2A848 [cytoplasm] -> Cis,Cis-Palmito-7,10-Dienoyl Coenzyme A [peroxisome] + FAD [peroxisome] | several | - | Acox1 | -
RE1517X | Cis,Cis-Palmito-7,10-Dienoyl Coenzyme A [peroxisome] + FAD [peroxisome] + 1.31516 prot_A0A0J9YVH1 [cytoplasm] -> Trans,Cis,Cis-2,7,10-Hexadecatrienoyl Coenzyme A [peroxisome] + FADH2 [peroxisome] | several | - | Acox3 | -
RE1517X (reversible) | Trans,Cis,Cis-2,7,10-Hexadecatrienoyl Coenzyme A [peroxisome] + FADH2 [peroxisome] + 0.198424 prot_A0A0J9YVH1 [cytoplasm] -> Cis,Cis-Palmito-7,10-Dienoyl Coenzyme A [peroxisome] + FAD [peroxisome] | several | - | Acox3 | -
Enoyl Coenzyme A Hydratase | Trans,Cis,Cis-2,7,10-Hexadecatrienoyl Coenzyme A [peroxisome] + H2O [peroxisome] + 0.95741 prot_Q9R0Z4 [cytoplasm] -> (3S)-3-Hydroxy-Cis,Cis-Palmito-7,10-Dienoyl Coenzyme A [peroxisome] | several | - | Ehhadh | -
Enoyl Coenzyme A Hydratase (reversible) | (3S)-3-Hydroxy-Cis,Cis-Palmito-7,10-Dienoyl Coenzyme A [peroxisome] + 0.95741 prot_Q9R0Z4 [cytoplasm] -> Trans,Cis,Cis-2,7,10-Hexadecatrienoyl Coenzyme A [peroxisome] + H2O [peroxisome] | several | - | Ehhadh | -
Dodecenoyl Coenzyme A Isomerase (reversible) | Trans,Cis,Cis-2,7,10-Hexadecatrienoyl Coenzyme A [peroxisome] + 0.0214918 prot_Q3TCD4 [cytoplasm] -> 3Z,7Z,10Z-Hexadecatrienoyl Coenzyme A [peroxisome] | several | - | Eci2 | -
Dodecenoyl Coenzyme A Isomerase | 3Z,7Z,10Z-Hexadecatrienoyl Coenzyme A [peroxisome] + 0.0214918 prot_Q3TCD4 [cytoplasm] -> Trans,Cis,Cis-2,7,10-Hexadecatrienoyl Coenzyme A [peroxisome] | several | - | Eci2 | -
Dodecenoyl Coenzyme A Isomerase (reversible) | Trans,Cis,Cis-2,7,10-Hexadecatrienoyl Coenzyme A [peroxisome] + 0.0164871 prot_Q9R0Z4 [cytoplasm] -> 3Z,7Z,10Z-Hexadecatrienoyl Coenzyme A [peroxisome] | several | - | Ehhadh | -
Dodecenoyl Coenzyme A Isomerase | 3Z,7Z,10Z-Hexadecatrienoyl Coenzyme A [peroxisome] + 0.0164871 prot_Q9R0Z4 [cytoplasm] -> Trans,Cis,Cis-2,7,10-Hexadecatrienoyl Coenzyme A [peroxisome] | several | - | Ehhadh | -
2,4-Dienoyl Coenzyme A Reductase (NADPH) (reversible) | 3Z,7Z,10Z-Hexadecatrienoyl Coenzyme A [peroxisome] + NADP+ [peroxisome] + 0.208556 prot_A0A494B906 [cytoplasm] -> 2E,4Z,7Z,10Z-Hexadecatetraenoyl Coenzyme A [peroxisome] + H+ [peroxisome] + NADPH [peroxisome] | several | - | Decr2 | -
2,4-Dienoyl Coenzyme A Reductase (NADPH) | 2E,4Z,7Z,10Z-Hexadecatetraenoyl Coenzyme A [peroxisome] + H+ [peroxisome] + NADPH [peroxisome] + 0.0956518 prot_A0A494B906 [cytoplasm] -> 3Z,7Z,10Z-Hexadecatrienoyl Coenzyme A [peroxisome] + NADP+ [peroxisome] | several | - | Decr2 | -
3-Hydroxyacyl Coenzyme A Dehydrogenase | (3S)-3-Hydroxy-Cis,Cis-Palmito-7,10-Dienoyl Coenzyme A [peroxisome] + NAD+ [peroxisome] + 0.112645 prot_P51660 [cytoplasm] -> 3-Oxo-Cis,Cis-7,10-Hexadecadienoyl Coenzyme A [peroxisome] + H+ [peroxisome] + NADH [peroxisome] | several | - | Hsd17b4 | -
3-Hydroxyacyl Coenzyme A Dehydrogenase (reversible) | 3-Oxo-Cis,Cis-7,10-Hexadecadienoyl Coenzyme A [peroxisome] + H+ [peroxisome] + NADH [peroxisome] + 0.112645 prot_P51660 [cytoplasm] -> (3S)-3-Hydroxy-Cis,Cis-Palmito-7,10-Dienoyl Coenzyme A [peroxisome] + NAD+ [peroxisome] | several | - | Hsd17b4 | -
3-Hydroxyacyl Coenzyme A Dehydrogenase | (3S)-3-Hydroxy-Cis,Cis-Palmito-7,10-Dienoyl Coenzyme A [peroxisome] + NAD+ [peroxisome] + 0.137958 prot_Q9R0Z4 [cytoplasm] -> 3-Oxo-Cis,Cis-7,10-Hexadecadienoyl Coenzyme A [peroxisome] + H+ [peroxisome] + NADH [peroxisome] | several | - | Ehhadh | -
3-Hydroxyacyl Coenzyme A Dehydrogenase (reversible) | 3-Oxo-Cis,Cis-7,10-Hexadecadienoyl Coenzyme A [peroxisome] + H+ [peroxisome] + NADH [peroxisome] + 0.0454238 prot_Q9R0Z4 [cytoplasm] -> (3S)-3-Hydroxy-Cis,Cis-Palmito-7,10-Dienoyl Coenzyme A [peroxisome] + NAD+ [peroxisome] | several | - | Ehhadh | -
Acetyl Coenzyme A C-Acyltransferase | 3-Oxo-Cis,Cis-7,10-Hexadecadienoyl Coenzyme A [peroxisome] + CoA [peroxisome] + 0.0135787 prot_Q8VCH0 [cytoplasm] -> Cis,Cis-Myristo-5,8-Dienoyl Coenzyme A [peroxisome] + Acetyl Coenzyme A [peroxisome] | several | - | Acaa1b | -
RE1518X | Cis,Cis-Myristo-5,8-Dienoyl Coenzyme A [peroxisome] + FAD [peroxisome] + 5.60607 prot_A2A848 [cytoplasm] -> Trans-2-Cis,Cis-5,8-Tetradecatrienoyl Coenzyme A [peroxisome] + FADH2 [peroxisome] | several | - | Acox1 | -
Enoyl Coenzyme A Hydratase | Trans-2-Cis,Cis-5,8-Tetradecatrienoyl Coenzyme A [peroxisome] + H2O [peroxisome] + 0.95741 prot_Q9R0Z4 [cytoplasm] -> 3(S)-Hydroxy-5Z,8Z-Tetradecadienoyl Coenzyme A [peroxisome] | several | - | Ehhadh | -
Enoyl Coenzyme A Hydratase (reversible) | 3(S)-Hydroxy-5Z,8Z-Tetradecadienoyl Coenzyme A [peroxisome] + 0.95741 prot_Q9R0Z4 [cytoplasm] -> Trans-2-Cis,Cis-5,8-Tetradecatrienoyl Coenzyme A [peroxisome] + H2O [peroxisome] | several | - | Ehhadh | -
3-Hydroxyacyl Coenzyme A Dehydrogenase | 3(S)-Hydroxy-5Z,8Z-Tetradecadienoyl Coenzyme A [peroxisome] + NAD+ [peroxisome] + 0.112645 prot_P51660 [cytoplasm] -> 3-Oxo-Cis,Cis-5,8-Tetradecadienoyl Coenzyme A [peroxisome] + H+ [peroxisome] + NADH [peroxisome] | several | - | Hsd17b4 | -
3-Hydroxyacyl Coenzyme A Dehydrogenase (reversible) | 3-Oxo-Cis,Cis-5,8-Tetradecadienoyl Coenzyme A [peroxisome] + H+ [peroxisome] + NADH [peroxisome] + 0.112645 prot_P51660 [cytoplasm] -> 3(S)-Hydroxy-5Z,8Z-Tetradecadienoyl Coenzyme A [peroxisome] + NAD+ [peroxisome] | several | - | Hsd17b4 | -
3-Hydroxyacyl Coenzyme A Dehydrogenase | 3(S)-Hydroxy-5Z,8Z-Tetradecadienoyl Coenzyme A [peroxisome] + NAD+ [peroxisome] + 0.137958 prot_Q9R0Z4 [cytoplasm] -> 3-Oxo-Cis,Cis-5,8-Tetradecadienoyl Coenzyme A [peroxisome] + H+ [peroxisome] + NADH [peroxisome] | several | - | Ehhadh | -
3-Hydroxyacyl Coenzyme A Dehydrogenase (reversible) | 3-Oxo-Cis,Cis-5,8-Tetradecadienoyl Coenzyme A [peroxisome] + H+ [peroxisome] + NADH [peroxisome] + 0.0454238 prot_Q9R0Z4 [cytoplasm] -> 3(S)-Hydroxy-5Z,8Z-Tetradecadienoyl Coenzyme A [peroxisome] + NAD+ [peroxisome] | several | - | Ehhadh | -
Acetyl Coenzyme A C-Acyltransferase | 3-Oxo-Cis,Cis-5,8-Tetradecadienoyl Coenzyme A [peroxisome] + CoA [peroxisome] + 0.0135787 prot_Q8VCH0 [cytoplasm] -> Cis,Cis-3,6-Dodecadienoyl Coenzyme A [peroxisome] + Acetyl Coenzyme A [peroxisome] | several | - | Acaa1b | -
Acetyl Coenzyme A C-Acyltransferase (reversible) | Cis,Cis-3,6-Dodecadienoyl Coenzyme A [peroxisome] + Acetyl Coenzyme A [peroxisome] + 0.0135787 prot_Q8VCH0 [cytoplasm] -> 3-Oxo-Cis,Cis-5,8-Tetradecadienoyl Coenzyme A [peroxisome] + CoA [peroxisome] | several | - | Acaa1b | -
Dodecenoyl Coenzyme A Isomerase | Cis,Cis-3,6-Dodecadienoyl Coenzyme A [peroxisome] + 0.0214918 prot_Q3TCD4 [cytoplasm] -> Trans,Cis-Lauro-2,6-Dienoyl Coenzyme A [peroxisome] | several | - | Eci2 | -
Enoyl Coenzyme A Hydratase | Trans,Cis-Lauro-2,6-Dienoyl Coenzyme A [peroxisome] + H2O [peroxisome] + 0.95741 prot_Q9R0Z4 [cytoplasm] -> (3S)-3-Hydroxydodec-Cis-6-Enoyl Coenzyme A [peroxisome] | several | - | Ehhadh | -
Enoyl Coenzyme A Hydratase (reversible) | (3S)-3-Hydroxydodec-Cis-6-Enoyl Coenzyme A [peroxisome] + 0.95741 prot_Q9R0Z4 [cytoplasm] -> Trans,Cis-Lauro-2,6-Dienoyl Coenzyme A [peroxisome] + H2O [peroxisome] | several | - | Ehhadh | -
Dodecenoyl Coenzyme A Isomerase (reversible) | Trans,Cis-Lauro-2,6-Dienoyl Coenzyme A [peroxisome] + 0.0214918 prot_Q3TCD4 [cytoplasm] -> Cis,Cis-3,6-Dodecadienoyl Coenzyme A [peroxisome] | several | - | Eci2 | -
Dodecenoyl Coenzyme A Isomerase | Cis,Cis-3,6-Dodecadienoyl Coenzyme A [peroxisome] + 0.0164871 prot_Q9R0Z4 [cytoplasm] -> Trans,Cis-Lauro-2,6-Dienoyl Coenzyme A [peroxisome] | several | - | Ehhadh | -
Dodecenoyl Coenzyme A Isomerase (reversible) | Trans,Cis-Lauro-2,6-Dienoyl Coenzyme A [peroxisome] + 0.0164871 prot_Q9R0Z4 [cytoplasm] -> Cis,Cis-3,6-Dodecadienoyl Coenzyme A [peroxisome] | several | - | Ehhadh | -
RE1527X | (3S)-3-Hydroxydodec-Cis-6-Enoyl Coenzyme A [peroxisome] + NAD+ [peroxisome] + 0.112645 prot_P51660 [cytoplasm] -> 3-Oxolaur-6-Cis-Enoyl Coenzyme A [peroxisome] + H+ [peroxisome] + NADH [peroxisome] | several | - | Hsd17b4 | -
RE1527X (reversible) | 3-Oxolaur-6-Cis-Enoyl Coenzyme A [peroxisome] + H+ [peroxisome] + NADH [peroxisome] + 0.112645 prot_P51660 [cytoplasm] -> (3S)-3-Hydroxydodec-Cis-6-Enoyl Coenzyme A [peroxisome] + NAD+ [peroxisome] | several | - | Hsd17b4 | -
RE1527X | (3S)-3-Hydroxydodec-Cis-6-Enoyl Coenzyme A [peroxisome] + NAD+ [peroxisome] + 0.137958 prot_Q9R0Z4 [cytoplasm] -> 3-Oxolaur-6-Cis-Enoyl Coenzyme A [peroxisome] + H+ [peroxisome] + NADH [peroxisome] | several | - | Ehhadh | -
RE1527X (reversible) | 3-Oxolaur-6-Cis-Enoyl Coenzyme A [peroxisome] + H+ [peroxisome] + NADH [peroxisome] + 0.0454238 prot_Q9R0Z4 [cytoplasm] -> (3S)-3-Hydroxydodec-Cis-6-Enoyl Coenzyme A [peroxisome] + NAD+ [peroxisome] | several | - | Ehhadh | -
Acetyl Coenzyme A C-Acyltransferase | 3-Oxolaur-6-Cis-Enoyl Coenzyme A [peroxisome] + CoA [peroxisome] + 0.0135787 prot_Q8VCH0 [cytoplasm] -> Acetyl Coenzyme A [peroxisome] + 4-Decenoyl Coenzyme A [peroxisome] | several | - | Acaa1b | -
Acetyl Coenzyme A C-Acyltransferase (reversible) | Cis,Cis-Myristo-5,8-Dienoyl Coenzyme A [peroxisome] + Acetyl Coenzyme A [peroxisome] + 0.0135787 prot_Q8VCH0 [cytoplasm] -> 3-Oxo-Cis,Cis-7,10-Hexadecadienoyl Coenzyme A [peroxisome] + CoA [peroxisome] | several | - | Acaa1b | -
Acetyl Coenzyme A C-Acyltransferase (reversible) | Acetyl Coenzyme A [peroxisome] + 4-Decenoyl Coenzyme A [peroxisome] + 0.0135787 prot_Q8VCH0 [cytoplasm] -> 3-Oxolaur-6-Cis-Enoyl Coenzyme A [peroxisome] + CoA [peroxisome] | several | - | Acaa1b | -
Acetyl Coenzyme A C-Acyltransferase (reversible) | Acetyl Coenzyme A [peroxisome] + Gamma-Linolenoyl Coenzyme A [peroxisome] + 0.0135787 prot_Q8VCH0 [cytoplasm] -> 3-Oxo-Dihomo-Gama-Linolenoyl Coenzyme A [peroxisome] + CoA [peroxisome] | several | - | Acaa1b | -
3-Hydroxyacyl Coenzyme A Dehydrogenase (reversible) | 3-Oxo-Dihomo-Gama-Linolenoyl Coenzyme A [peroxisome] + H+ [peroxisome] + NADH [peroxisome] + 0.112645 prot_P51660 [cytoplasm] -> 3(S)-Hydroxy-Dihomo-Gama-Linolenoyl Coenzyme A [peroxisome] + NAD+ [peroxisome] | several | - | Hsd17b4 | -
Enoyl Coenzyme A Hydratase (reversible) | 3(S)-Hydroxy-Dihomo-Gama-Linolenoyl Coenzyme A [peroxisome] + 0.95741 prot_Q9R0Z4 [cytoplasm] -> Trans-2-Cis,Cis,Cis-8,11,14-Eicosatetraenoyl Coenzyme A [peroxisome] + H2O [peroxisome] | several | - | Ehhadh | -
Enoyl Coenzyme A Hydratase | Trans-2-Cis,Cis,Cis-8,11,14-Eicosatetraenoyl Coenzyme A [peroxisome] + H2O [peroxisome] + 0.95741 prot_Q9R0Z4 [cytoplasm] -> 3(S)-Hydroxy-Dihomo-Gama-Linolenoyl Coenzyme A [peroxisome] | several | - | Ehhadh | -
3-Hydroxyacyl Coenzyme A Dehydrogenase | 3(S)-Hydroxy-Dihomo-Gama-Linolenoyl Coenzyme A [peroxisome] + NAD+ [peroxisome] + 0.112645 prot_P51660 [cytoplasm] -> 3-Oxo-Dihomo-Gama-Linolenoyl Coenzyme A [peroxisome] + H+ [peroxisome] + NADH [peroxisome] | several | - | Hsd17b4 | -
3-Hydroxyacyl Coenzyme A Dehydrogenase (reversible) | 3-Oxo-Dihomo-Gama-Linolenoyl Coenzyme A [peroxisome] + H+ [peroxisome] + NADH [peroxisome] + 0.0454238 prot_Q9R0Z4 [cytoplasm] -> 3(S)-Hydroxy-Dihomo-Gama-Linolenoyl Coenzyme A [peroxisome] + NAD+ [peroxisome] | several | - | Ehhadh | -
3-Hydroxyacyl Coenzyme A Dehydrogenase | 3(S)-Hydroxy-Dihomo-Gama-Linolenoyl Coenzyme A [peroxisome] + NAD+ [peroxisome] + 0.137958 prot_Q9R0Z4 [cytoplasm] -> 3-Oxo-Dihomo-Gama-Linolenoyl Coenzyme A [peroxisome] + H+ [peroxisome] + NADH [peroxisome] | several | - | Ehhadh | -
Acetyl Coenzyme A C-Acyltransferase | 3-Oxo-Dihomo-Gama-Linolenoyl Coenzyme A [peroxisome] + CoA [peroxisome] + 0.0135787 prot_Q8VCH0 [cytoplasm] -> Acetyl Coenzyme A [peroxisome] + Gamma-Linolenoyl Coenzyme A [peroxisome] | several | - | Acaa1b | -
Acetyl Coenzyme A C-Acyltransferase (reversible) | 4Z,7Z,10Z-Hexadecatrienoyl Coenzyme A [peroxisome] + Acetyl Coenzyme A [peroxisome] + 0.0135787 prot_Q8VCH0 [cytoplasm] -> 3-Oxo-6Z,9Z,12Z-Octadecatrienoyl Coenzyme A [peroxisome] + CoA [peroxisome] | several | - | Acaa1b | -
Acetyl Coenzyme A C-Acyltransferase | 3-Oxo-6Z,9Z,12Z-Octadecatrienoyl Coenzyme A [peroxisome] + CoA [peroxisome] + 0.0135787 prot_Q8VCH0 [cytoplasm] -> 4Z,7Z,10Z-Hexadecatrienoyl Coenzyme A [peroxisome] + Acetyl Coenzyme A [peroxisome] | several | - | Acaa1b | -
Acyl Coenzyme A Oxidase | 4Z,7Z,10Z-Hexadecatrienoyl Coenzyme A [peroxisome] + Oxygen [peroxisome] + 1.31516 prot_A0A0J9YVH1 [cytoplasm] -> 2E,4Z,7Z,10Z-Hexadecatetraenoyl Coenzyme A [peroxisome] + Hydrogen Peroxide [peroxisome] | several | - | Acox3 | -
Acyl Coenzyme A Oxidase | 4Z,7Z,10Z-Hexadecatrienoyl Coenzyme A [peroxisome] + Oxygen [peroxisome] + 1.83782 prot_E9Q5T5 [cytoplasm] -> 2E,4Z,7Z,10Z-Hexadecatetraenoyl Coenzyme A [peroxisome] + Hydrogen Peroxide [peroxisome] | several | - | Acox2 | -
Acyl Coenzyme A Oxidase | 4Z,7Z,10Z-Hexadecatrienoyl Coenzyme A [peroxisome] + Oxygen [peroxisome] + 5.60607 prot_A2A848 [cytoplasm] -> 2E,4Z,7Z,10Z-Hexadecatetraenoyl Coenzyme A [peroxisome] + Hydrogen Peroxide [peroxisome] | several | - | Acox1 | -
3-Hydroxyacyl Coenzyme A Dehydrogenase (reversible) | 3-Oxo-6Z,9Z,12Z-Octadecatrienoyl Coenzyme A [peroxisome] + H+ [peroxisome] + NADH [peroxisome] + 0.112645 prot_P51660 [cytoplasm] -> 3(S)-Hydroxy-6Z,9Z,12Z-Octadecatrienoyl Coenzyme A [peroxisome] + NAD+ [peroxisome] | several | - | Hsd17b4 | -
Enoyl Coenzyme A Hydratase (reversible) | 3(S)-Hydroxy-6Z,9Z,12Z-Octadecatrienoyl Coenzyme A [peroxisome] + 0.95741 prot_Q9R0Z4 [cytoplasm] -> 2E,6Z,9Z,12Z-Octadecatetraenoyl Coenzyme A [peroxisome] + H2O [peroxisome] | several | - | Ehhadh | -
Enoyl Coenzyme A Hydratase | 2E,6Z,9Z,12Z-Octadecatetraenoyl Coenzyme A [peroxisome] + H2O [peroxisome] + 0.95741 prot_Q9R0Z4 [cytoplasm] -> 3(S)-Hydroxy-6Z,9Z,12Z-Octadecatrienoyl Coenzyme A [peroxisome] | several | - | Ehhadh | -
3-Hydroxyacyl Coenzyme A Dehydrogenase | 3(S)-Hydroxy-6Z,9Z,12Z-Octadecatrienoyl Coenzyme A [peroxisome] + NAD+ [peroxisome] + 0.112645 prot_P51660 [cytoplasm] -> 3-Oxo-6Z,9Z,12Z-Octadecatrienoyl Coenzyme A [peroxisome] + H+ [peroxisome] + NADH [peroxisome] | several | - | Hsd17b4 | -
3-Hydroxyacyl Coenzyme A Dehydrogenase (reversible) | 3-Oxo-6Z,9Z,12Z-Octadecatrienoyl Coenzyme A [peroxisome] + H+ [peroxisome] + NADH [peroxisome] + 0.0454238 prot_Q9R0Z4 [cytoplasm] -> 3(S)-Hydroxy-6Z,9Z,12Z-Octadecatrienoyl Coenzyme A [peroxisome] + NAD+ [peroxisome] | several | - | Ehhadh | -
3-Hydroxyacyl Coenzyme A Dehydrogenase | 3(S)-Hydroxy-6Z,9Z,12Z-Octadecatrienoyl Coenzyme A [peroxisome] + NAD+ [peroxisome] + 0.137958 prot_Q9R0Z4 [cytoplasm] -> 3-Oxo-6Z,9Z,12Z-Octadecatrienoyl Coenzyme A [peroxisome] + H+ [peroxisome] + NADH [peroxisome] | several | - | Ehhadh | -
Beta oxidation of long chain fatty acid | 5 CoA [peroxisome] + 5 H2O [peroxisome] + Gamma-Linolenoyl Coenzyme A [peroxisome] + 5 NAD+ [peroxisome] + 2 Oxygen [peroxisome] + 0.0216145 prot_A2A848 [cytoplasm] + 0.0245315 prot_P51660 [cytoplasm] + 0.0135787 prot_Q8VCH0 [cytoplasm] -> 5 Acetyl Coenzyme A [peroxisome] + 2 Hydrogen Peroxide [peroxisome] + 5 H+ [peroxisome] + 5 NADH [peroxisome] + Octanoyl Coenzyme A (N-C8:0 Coenzyme A) [peroxisome] | several | - | Hsd17b4 and Acaa1b and Acox1 | -
Fatty Acid Beta Oxidation (C8->C6), Peroxisomal | CoA [peroxisome] + H2O [peroxisome] + NAD+ [peroxisome] + Oxygen [peroxisome] + Octanoyl Coenzyme A (N-C8:0 Coenzyme A) [peroxisome] + 0.0216145 prot_A2A848 [cytoplasm] + 0.0245315 prot_P51660 [cytoplasm] + 0.0135787 prot_Q8VCH0 [cytoplasm] + 0.00989228 prot_Q9R0Z4 [cytoplasm] -> Acetyl Coenzyme A [peroxisome] + Hydrogen Peroxide [peroxisome] + H+ [peroxisome] + Hexanoyl Coenzyme A (N-C6:0Coenzyme A) [peroxisome] + NADH [peroxisome] | several | - | Acox1 and Ehhadh and Hsd17b4 and Acaa1b | -
Fatty Acid Beta Oxidation (C6->C4), Peroxisomal | CoA [peroxisome] + H2O [peroxisome] + Hexanoyl Coenzyme A (N-C6:0Coenzyme A) [peroxisome] + NAD+ [peroxisome] + Oxygen [peroxisome] + 0.0216145 prot_A2A848 [cytoplasm] + 0.0245315 prot_P51660 [cytoplasm] + 0.0135787 prot_Q8VCH0 [cytoplasm] + 0.00989228 prot_Q9R0Z4 [cytoplasm] -> Acetyl Coenzyme A [peroxisome] + Butanoyl Coenzyme A [peroxisome] + Hydrogen Peroxide [peroxisome] + H+ [peroxisome] + NADH [peroxisome] | several | - | Acox1 and Ehhadh and Hsd17b4 and Acaa1b | -
Acyl Coenzyme A Oxidase | Butanoyl Coenzyme A [peroxisome] + Oxygen [peroxisome] + 0.157809 prot_A0A0J9YVH1 [cytoplasm] -> Crotonoyl Coenzyme A [peroxisome] + Hydrogen Peroxide [peroxisome] | several | - | Acox3 | -
Acyl Coenzyme A Oxidase | Butanoyl Coenzyme A [peroxisome] + Oxygen [peroxisome] + 5.60607 prot_A2A848 [cytoplasm] -> Crotonoyl Coenzyme A [peroxisome] + Hydrogen Peroxide [peroxisome] | several | - | Acox1 | -
Acyl Coenzyme A Oxidase | Hexanoyl Coenzyme A (N-C6:0Coenzyme A) [peroxisome] + Oxygen [peroxisome] + 1.31516 prot_A0A0J9YVH1 [cytoplasm] -> Hydrogen Peroxide [peroxisome] + Trans-Hex-2-Enoyl Coenzyme A [peroxisome] | several | - | Acox3 | -
Fatty Acid Beta Oxidation (C6:1->C4:0), Peroxisomal | CoA [peroxisome] + H2O [peroxisome] + Trans-Hex-2-Enoyl Coenzyme A [peroxisome] + NAD+ [peroxisome] + 0.0245315 prot_P51660 [cytoplasm] + 0.0135787 prot_Q8VCH0 [cytoplasm] + 0.00989228 prot_Q9R0Z4 [cytoplasm] -> Acetyl Coenzyme A [peroxisome] + Butanoyl Coenzyme A [peroxisome] + H+ [peroxisome] + NADH [peroxisome] | several | - | Ehhadh and Hsd17b4 and Acaa1b | -
Enoyl Coenzyme A Hydratase | H2O [peroxisome] + Trans-Hex-2-Enoyl Coenzyme A [peroxisome] + 0.95741 prot_Q9R0Z4 [cytoplasm] -> 3S-Hydroxy-Hexanoyl Coenzyme A [peroxisome] | several | - | Ehhadh | -
3-Hydroxyacyl Coenzyme A Dehydrogenase | 3S-Hydroxy-Hexanoyl Coenzyme A [peroxisome] + NAD+ [peroxisome] + 0.137958 prot_Q9R0Z4 [cytoplasm] -> 3-Oxo-Hexanoyl Coenzyme A [peroxisome] + H+ [peroxisome] + NADH [peroxisome] | several | - | Ehhadh | -
Acetyl Coenzyme A C-Acyltransferase | 3-Oxo-Hexanoyl Coenzyme A [peroxisome] + CoA [peroxisome] + 0.0135787 prot_Q8VCH0 [cytoplasm] -> Acetyl Coenzyme A [peroxisome] + Butanoyl Coenzyme A [peroxisome] | several | - | Acaa1b | -
Acetyl Coenzyme A C-Acyltransferase | 3-Oxo-Hexanoyl Coenzyme A [peroxisome] + CoA [peroxisome] + 12.2455 prot_Q6PER8 [cytoplasm] -> Acetyl Coenzyme A [peroxisome] + Butanoyl Coenzyme A [peroxisome] | several | - | Myo5b | -